AGORA2 Escherichia coli KTE153: Aminobenzoate degradation
Organism: Escherichia coli KTE153
4 reactions and 7 genes.

1. 4 hydroxybenzoate carboxy lyase phenol forming
   4-hydroxybenzoate + H+ <-> CO2 + Phenol  (cytosol)
   Genes: WKA_RS01675

2. 4-Nitrophenyl phosphate phosphohydrolase, EC 3.1.3.1, 3.1.3.2, 3.1.3.41
   4-nitrophenyl phosphate(2-) + H2O -> H+ + phosphate + 4-Hydroxynitrobenzene, p-Nitrophenol  (cytosol)
   Genes: (WP_001180884.1 or WP_001304842.1 or WKA_RS20440) or WP_000114254.1

3. ATP:anthranilate N-adenylyltransferase
   anthranilate + ATP <-> N-Adenylylanthranilate + Diphosphate  (cytosol)
   Genes: WKA_RS21510

4. Acylamide aminohydrolase, EC 3.5.1.4
   Benzamide + H2O -> benzoate + Ammonium  (cytosol)
   Genes: WKA_RS21135

Genes: WKA_RS01675, WP_001180884.1, WP_001304842.1, WKA_RS20440, WP_000114254.1, WKA_RS21510, WKA_RS21135